One subsystem of SRR9220536.asm1 (Gibbons-Lab/2021_microbiome_course_data), a genome-scale metabolic model of an organism or community that the file does not name: 7 reactions and 7 genes.
The model file names no subsystems; reactions are grouped by the subsystem or pathway that their identifiers have in BiGG, VMH, KEGG or MetaCyc, so a group may be only a fragment of its pathway.

reaction | equation | compartment | EC | gene rule | PMID
Fatty acid  CoA ligase  hexadecanoate | ATP + CoA + Hexadecanoate (n-C16:0) -> AMP + Palmitoyl-CoA (n-C16:0CoA) + Diphosphate | cytosol | 6.2.1.3 | k141_163_49 or k141_169_116 or k141_176_25 or k141_65_193 or k141_65_367 or k141_65_91 | -
Fatty acid  CoA ligase  hexadecenoate | ATP + CoA + Hexadecenoate (n-C16:1) -> AMP + Hexadecenoyl-CoA (n-C16:1CoA) + Diphosphate | cytosol | - | k141_169_116 or k141_176_25 or k141_65_193 or k141_65_367 or k141_65_91 | -
Fatty acid  CoA ligase  octadecanoate | ATP + CoA + Octadecanoate (n-C18:0) -> AMP + Diphosphate + Stearoyl-CoA (n-C18:0CoA) | cytosol | 6.2.1.3 | k141_169_116 or k141_176_25 or k141_65_193 or k141_65_367 | -
Fatty acid  CoA ligase  octadecenoate | ATP + CoA + Octadecenoate (n-C18:1) -> AMP + Octadecenoyl-CoA (n-C18:1CoA) + Diphosphate | cytosol | - | k141_163_49 or k141_169_116 or k141_176_25 or k141_192_41 or k141_65_193 or k141_65_367 or k141_65_91 | -
Fatty-acid--CoA ligase | ATP + CoA + Vaccenic acid -> AMP + Diphosphate + Vaccenyl coenzyme A | cytosol | - | k141_65_193 | -
Linoleic acid:CoA ligase (AMP-forming) | ATP + CoA + Linoleic acid (all cis C18:2) n-6 -> AMP + Linoleic coenzyme A + Diphosphate | cytosol | 6.2.1.3 | k141_169_116 or k141_176_25 or k141_65_193 or k141_65_367 | -
Fatty-acid--CoA ligase (octanoate) | ATP + CoA + Octanoate (n-C8:0) -> AMP + Octanoyl-CoA (n-C8:0CoA) + Diphosphate | cytosol | 6.2.1.3 | k141_163_49 or k141_169_116 or k141_176_25 or k141_65_193 or k141_65_367 | -

Genes: k141_163_49, k141_169_116, k141_176_25, k141_65_193, k141_65_367, k141_65_91, k141_192_41

Subsystem: Fatty acid activation